MEint11576Balanced (celawson87/reverseEcology): Glycerolipid and Glycerophospholipid Metabolism in Bacteria
Organism: an organism or community that the file does not name
29 reactions and 4 genes.

- CDP-1,2-diisoheptadecanoylglycerol + Glycerol-3-phosphate ⇌ CMP + Diisoheptadecanoylphosphatidylglycerophosphate in the cytoplasm. isoheptadecanoyl-CDPdiacylglycerol:sn-glycerol-3-phosphate 3-phosphatidyltransferase (EC 2.7.8.5), encoded by kb|g.236129.CDS.752 or kb|g.236129.CDS.800.
- Glycerol-3-phosphate + fa12coa → CoA + 1-anteisoheptadecanoyl-sn-glycerol 3-phosphate in the cytoplasm. anteisoheptadecanoyl-glycerol-3-phosphate O-acyltransferase (EC 2.3.1.15), encoded by kb|g.236129.CDS.1180 and kb|g.236129.CDS.453.
- Glycerol-3-phosphate + Myristoyl-CoA → CoA + 1-tetradecanoyl-sn-glycerol 3-phosphate in the cytoplasm. myristoyl-glycerol-3-phosphate O-acyltransferase (EC 2.3.1.15), encoded by kb|g.236129.CDS.1180 and kb|g.236129.CDS.453.
- Glycerol-3-phosphate + Palmitoyl-ACP → ACP + 1-hexadecanoyl-sn-glycerol 3-phosphate in the cytoplasm. glycerol-3-phosphate acyltransferase (C16:0) (EC 2.3.1.15), encoded by kb|g.236129.CDS.1180 and kb|g.236129.CDS.453.
- Glycerol-3-phosphate + CDP-1,2-dihexadecanoylglycerol ⇌ CMP + Phosphatidylglycerophosphate dihexadecanoyl in the cytoplasm. Phosphatidylglycerol synthase (n-C16:0) (EC 2.7.8.5), encoded by kb|g.236129.CDS.752 or kb|g.236129.CDS.800.
- Glycerol-3-phosphate + fa4coa → CoA + 1-anteisopentadecanoyl-sn-glycerol 3-phosphate in the cytoplasm. anteisopentadecanoyl-glycerol-3-phosphate O-acyltransferase (EC 2.3.1.15), encoded by kb|g.236129.CDS.1180 and kb|g.236129.CDS.453.
- Glycerol-3-phosphate + Octadecanoyl-ACP → ACP + 1-octadecanoyl-sn-glycerol 3-phosphate in the cytoplasm. glycerol-3-phosphate acyltransferase (C18:0) (EC 2.3.1.15), encoded by kb|g.236129.CDS.1180 and kb|g.236129.CDS.453.
- Glycerol-3-phosphate + CDP-1,2-dianteisopentadecanoylglycerol ⇌ CMP + Dianteisopentadecanoylphosphatidylglycerophosphate in the cytoplasm. anteisopentadecanoyl-CDPdiacylglycerol:sn-glycerol-3-phosphate 3-phosphatidyltransferase (EC 2.7.8.5), encoded by kb|g.236129.CDS.752 or kb|g.236129.CDS.800.
- Glycerol-3-phosphate + CDP-1,2-dioctadec-11-enoylglycerol ⇌ CMP + Phosphatidylglycerophosphate dioctadec-11-enoyl in the cytoplasm. Phosphatidylglycerol synthase (n-C18:1) (EC 2.7.8.5), encoded by kb|g.236129.CDS.752 or kb|g.236129.CDS.800.
- Glycerol-3-phosphate + fa11coa → CoA + 1-isoheptadecanoyl-sn-glycerol 3-phosphate in the cytoplasm. isoheptadecanoyl-glycerol-3-phosphate O-acyltransferase (EC 2.3.1.15), encoded by kb|g.236129.CDS.1180 and kb|g.236129.CDS.453.
- Glycerol-3-phosphate + CDP-1,2-ditetradec-7-enoylglycerol ⇌ CMP + Phosphatidylglycerophosphate ditetradec-7-enoyl in the cytoplasm. Phosphatidylglycerol synthase (n-C14:1) (EC 2.7.8.5), encoded by kb|g.236129.CDS.752 or kb|g.236129.CDS.800.
- Glycerol-3-phosphate + Octadecenoyl-ACP → ACP + 1-octadec-11-enoyl-sn-glycerol 3-phosphate in the cytoplasm. glycerol-3-phosphate acyltransferase (C18:1) (EC 2.3.1.15), encoded by kb|g.236129.CDS.1180 and kb|g.236129.CDS.453.
- Glycerol-3-phosphate + strcoa → CoA + 1-octadecanoyl-sn-glycerol 3-phosphate in the cytoplasm. stearoyl-glycerol-3-phosphate O-acyltransferase (EC 2.3.1.15), encoded by kb|g.236129.CDS.1180 and kb|g.236129.CDS.453.
- Glycerol-3-phosphate + CDP-1,2-dioctadecanoylglycerol ⇌ CMP + Phosphatidylglycerophosphate dioctadecanoyl in the cytoplasm. Phosphatidylglycerol synthase (n-C18:0) (EC 2.7.8.5), encoded by kb|g.236129.CDS.752 or kb|g.236129.CDS.800.
- Glycerol-3-phosphate + Myristoyl-ACP → 1-tetradecanoyl-sn-glycerol 3-phosphate + ACP in the cytoplasm. glycerol-3-phosphate acyltransferase (C14:0) (EC 2.3.1.15), encoded by kb|g.236129.CDS.1180 and kb|g.236129.CDS.453.
- Glycerol-3-phosphate + CDP-1,2-diisohexadecanoylglycerol ⇌ CMP + Diisohexadecanoylphosphatidylglycerophosphate in the cytoplasm. isohexadecanoyl-CDPdiacylglycerol:sn-glycerol-3-phosphate 3-phosphatidyltransferase (EC 2.7.8.5), encoded by kb|g.236129.CDS.752 or kb|g.236129.CDS.800.
- Glycerol-3-phosphate + fa3coa → CoA + 1-isopentadecanoyl-sn-glycerol 3-phosphate in the cytoplasm. isopentadecanoyl-glycerol-3-phosphate O-acyltransferase (EC 2.3.1.15), encoded by kb|g.236129.CDS.1180 and kb|g.236129.CDS.453.
- Glycerol-3-phosphate + CDP-1,2-didodecanoylglycerol ⇌ CMP + Phosphatidylglycerophosphate didodecanoyl in the cytoplasm. Phosphatidylglycerol synthase (n-C12:0) (EC 2.7.8.5), encoded by kb|g.236129.CDS.752 or kb|g.236129.CDS.800.
- Glycerol-3-phosphate + CDP-1,2-diisotetradecanoylglycerol ⇌ CMP + Diisotetradecanoylphosphatidylglycerophosphate in the cytoplasm. isotetradecanoyl-CDPdiacylglycerol:sn-glycerol-3-phosphate 3-phosphatidyltransferase (EC 2.7.8.5), encoded by kb|g.236129.CDS.752 or kb|g.236129.CDS.800.
- Glycerol-3-phosphate + fa6coa → CoA + 1-isohexadecanoyl-sn-glycerol 3-phosphate in the cytoplasm. isohexadecanoyl-glycerol-3-phosphate O-acyltransferase (EC 2.3.1.15), encoded by kb|g.236129.CDS.1180 and kb|g.236129.CDS.453.
- Glycerol-3-phosphate + Tetradecenoyl-ACP → ACP + 1-tetradec-7-enoyl-sn-glycerol 3-phosphate in the cytoplasm. glycerol-3-phosphate acyltransferase (C14:1) (EC 2.3.1.15), encoded by kb|g.236129.CDS.1180 and kb|g.236129.CDS.453.
- Glycerol-3-phosphate + Dodecanoyl-ACP → ACP + 1-dodecanoyl-sn-glycerol 3-phosphate in the cytoplasm. glycerol-3-phosphate acyltransferase (C12:0) (EC 2.3.1.15), encoded by kb|g.236129.CDS.1180 and kb|g.236129.CDS.453.
- Glycerol-3-phosphate + CDP-1,2-dihexadec-9-enoylglycerol ⇌ CMP + Phosphatidylglycerophosphate dihexadec-9-enoyl in the cytoplasm. Phosphatidylglycerol synthase (n-C16:1) (EC 2.7.8.5), encoded by kb|g.236129.CDS.752 or kb|g.236129.CDS.800.
- Glycerol-3-phosphate + Palmitoyl-CoA → CoA + 1-hexadecanoyl-sn-glycerol 3-phosphate in the cytoplasm. palmitoyl-glycerol-3-phosphate O-acyltransferase (EC 2.3.1.15), encoded by kb|g.236129.CDS.1180 and kb|g.236129.CDS.453.
- Glycerol-3-phosphate + fa1coa → CoA + 1-isotetradecanoyl-sn-glycerol 3-phosphate in the cytoplasm. isotetradecanoyl-glycerol-3-phosphate O-acyltransferase (EC 2.3.1.15), encoded by kb|g.236129.CDS.1180 and kb|g.236129.CDS.453.
- Glycerol-3-phosphate + CDP-1,2-ditetradecanoylglycerol ⇌ CMP + Phosphatidylglycerophosphate ditetradecanoyl in the cytoplasm. Phosphatidylglycerol synthase (n-C14:0) (EC 2.7.8.5), encoded by kb|g.236129.CDS.752 or kb|g.236129.CDS.800.
- Glycerol-3-phosphate + Hexadecenoyl-ACP → ACP + 1-hexadec-9-enoyl-sn-glycerol 3-phosphate in the cytoplasm. glycerol-3-phosphate acyltransferase (C16:1) (EC 2.3.1.15), encoded by kb|g.236129.CDS.1180 and kb|g.236129.CDS.453.
- Glycerol-3-phosphate + CDP-1,2-diisopentadecanoylglycerol ⇌ CMP + Diisopentadecanoylphosphatidylglycerophosphate in the cytoplasm. isopentadecanoyl-CDPdiacylglycerol:sn-glycerol-3-phosphate 3-phosphatidyltransferase (EC 2.7.8.5), encoded by kb|g.236129.CDS.752 or kb|g.236129.CDS.800.
- Glycerol-3-phosphate + CDP-1,2-dianteisoheptadecanoylglycerol ⇌ CMP + Dianteisoheptadecanoylphosphatidylglycerophosphate in the cytoplasm. anteisoheptadecanoyl-CDPdiacylglycerol:sn-glycerol-3-phosphate 3-phosphatidyltransferase (EC 2.7.8.5), encoded by kb|g.236129.CDS.752 or kb|g.236129.CDS.800.